Streptomycin biosynthesis - Pseudomonas aeruginosa NCGM2.S1
KEGG pathway pnc00521
Organism: Pseudomonas aeruginosa NCGM2.S1 (Prokaryotes > Bacteria > other Gammaproteobacteria > Pseudomonas)
Genes are placed on KEGG's reference pathway by orthology. The organism may not use every step.
Class: Metabolism > Biosynthesis of other secondary metabolites

Streptomycin is an aminocyclitol-aminoglycoside antibiotic produced by Streptomyces griseus. Streptomycin consists of aminocyclitol (streptidine), 6-deoxyhexose (streptose), and N-methyl-L-glucosamine moieties, which are formed by independent biosynthetic pathways. All of the moieties are derived from D-glucose. The streptidine moiety is synthesized via myo-inositol, which is then oxidized at C-1 and transaminated to give scyllo-inosamine. After phosphorylation, the compound is transamidinated by arginine. The same procedure is repeated at the C-3 position. The streptose moiety is made from D-glucose via a dTDP-glucose pathway. The exact biosynthetic route for the N-methyl-L-glucosamine moiety is unknown, though the biosynthetic gene cluster have been proposed.

## dTDP-L-Rha biosynthesis, Glc-1P => dTDP-L-Rha (module M00793, complete in this genome)
1) D-Glucose 1-phosphate => dTDP-glucose. dTTP + D-Glucose 1-phosphate <=> Diphosphate + dTDP-glucose (R02328, EC 2.7.7.24). Catalysed by glucose-1-phosphate thymidylyltransferase: rmlA (NCGM2_5919).
2) dTDP-glucose => dTDP-4-oxo-6-deoxy-D-glucose. dTDP-glucose <=> dTDP-4-oxo-6-deoxy-D-glucose + H2O (R06513, EC 4.2.1.46). Catalysed by dTDP-glucose 4,6-dehydratase: rmlB (NCGM2_5917).
3) dTDP-4-oxo-6-deoxy-D-glucose <=> dTDP-4-dehydro-beta-L-rhamnose (R06514, EC 5.1.3.13). Catalysed by dTDP-4-dehydrorhamnose 3,5-epimerase: rmlC (NCGM2_5920).
4) dTDP-4-dehydro-beta-L-rhamnose => dTDP-L-rhamnose. dTDP-L-rhamnose + NADP+ <=> dTDP-4-dehydro-beta-L-rhamnose + NADPH + H+ (R02777, EC 1.1.1.133). Catalysed by dTDP-4-dehydrorhamnose reductase: NCGM2_5270, rmlD (NCGM2_5918).

## Further reactions
- D-Glucose 1-phosphate <=> D-Glucose 6-phosphate (R08639, EC 5.4.2.2). Catalysed by phosphomannomutase / phosphoglucomutase: algC (NCGM2_6087).
- 1D-myo-Inositol 3-phosphate => myo-Inositol. 1D-myo-Inositol 3-phosphate + H2O <=> myo-Inositol + Orthophosphate (R01187, EC 3.1.3.25). Catalysed by myo-inositol-1(or 4)-monophosphatase: suhB (NCGM2_5005).
- D-Glucose => D-Glucose 6-phosphate. ATP + D-Glucose <=> ADP + D-Glucose 6-phosphate (R00299, EC 2.7.1.2). Catalysed by glucokinase: glk (NCGM2_4307).

## Modules complete in this genome
- dTDP-L-Rha biosynthesis, Glc-1P => dTDP-L-Rha (M00793)
